One subsystem of AGORA2 Klebsiella pneumoniae PR04, a genome-scale metabolic model of Klebsiella pneumoniae PR04, version 2.01: 6 reactions and 8 genes.
Reactions are grouped by the subsystem they have in other AGORA2 strains.

1. Oxaloacetate Decarboxylase, EC 1.1.1.38, 1.1.1.40, 4.1.1.-, 4.1.1.3
   proton + Oxaloacetate -> Carbon dioxide + Pyruvate  (cytoplasm)
   Genes: G421_RS05245 or G421_RS05240

2. Propanoate:CoA ligase (AMP-forming) irreversible
   ATP + proton + Propionate -> Propinol adenylate + Diphosphate  (cytoplasm)
   Genes: WP_002885145.1 or G421_RS08685

3. Propinol Adenylate:Coa Ligase (AMP-Forming) Ec:6.2.1.17 Ec:6.2.1.1
   Propinol adenylate + Coenzyme A <-> AMP + proton + Propanoyl-CoA  (cytoplasm)
   Genes: G421_RS08685 or WP_002885145.1

4. ATP:(R)-Glycerate 3-Phosphotransferase Ec:2.7.1.31
   ATP + D-glycerate -> 3-Phospho-D-glycerate + ADP + proton  (cytoplasm)
   Genes: WP_004212773.1 or G421_RS14455 or G421_RS15840

5. Isocitrate:NADP+ Oxidoreductase (Decarboxylating) Ec:1.1.1.42
   Isocitrate + Nicotinamide adenine dinucleotide phosphate <-> oxalatosuccinate(3-) + proton + Nicotinamide adenine dinucleotide phosphate - reduced  (cytoplasm)
   Genes: G421_RS08860

6. Oxalosuccinate:NADP+ Oxidoreductase (Decarboxylating) Ec:1.1.1.42
   oxalatosuccinate(3-) + proton -> 2-Oxoglutarate + Carbon dioxide  (cytoplasm)
   Genes: G421_RS08860

Subsystem: Unassigned